Transport in an organism or community that the file does not name (part 1 of 3)
Subsystem of S53_minglc_871_04-11-2021 (andreas-wagner-uzh/community-assembly-2022), a genome-scale metabolic model of an organism or community that the file does not name. It holds 775 reactions.
The model file names no subsystems; reactions are grouped by the subsystem or pathway that their identifiers have in BiGG, VMH, KEGG or MetaCyc, so a group may be only a fragment of its pathway.

- 14glucan [extracellular space] => 14glucan [periplasm]. ijo1366_T_ECOLI_1392_14GLUCANtexi, no gene assigned.
- 14glucan [periplasm] + H2O [cytosol] + ATP [cytosol] => 14glucan [cytosol] + ADP [cytosol] + Phosphate [cytosol] + H+ [cytosol]. ijo1366_T_ECOLI_1393_14GLUCANabcpp, no gene assigned.
- sulfac [extracellular space] <=> sulfac [periplasm]. ijo1366_T_ECOLI_2034_SULFACtex, no gene assigned.
- H2O [cytosol] + ATP [cytosol] + sulfac [periplasm] => ADP [cytosol] + Phosphate [cytosol] + H+ [cytosol] + Sulfoacetate [cytosol]. ijo1366_T_ECOLI_1633_SULFACabcpp, no gene assigned.
- acolipa [periplasm] => acolipa [extracellular space]. ECOLI_1464_ACOLIPAtex_nottransport, no gene assigned.
- D-Malate [extracellular space] <=> D-Malate [periplasm]. ijo1366_T_ECOLI_1935_MALDtex, no gene assigned.
- 2 H+ [periplasm] + D-Malate [periplasm] => 2 H+ [cytosol] + mal-D [cytosol]. ijo1366_T_ECOLI_1367_MALDt2_2pp, no gene assigned.
- Glycerate [extracellular space] <=> Glycerate [periplasm]. ijo1366_T_ECOLI_1818_GLYCAtex, no gene assigned.
- H+ [periplasm] + Glycerate [periplasm] <=> H+ [cytosol] + glyc-R [cytosol]. ijo1366_T_ECOLI_1819_GLYCAt2rpp, no gene assigned.
- H2O [cytosol] + ATP [cytosol] + 4-(Trimethylammonio)but-2-enoate [periplasm] => ADP [cytosol] + Phosphate [cytosol] + H+ [cytosol] + 4-(Trimethylammonio)but-2-enoate [cytosol]. ijo1366_T_ECOLI_1544_CTBTabcpp, no gene assigned.
- H+ [periplasm] + 4-(Trimethylammonio)but-2-enoate [periplasm] <=> H+ [cytosol] + 4-(Trimethylammonio)but-2-enoate [cytosol]. ijo1366_T_ECOLI_1677_CTBTt2rpp, no gene assigned.
- H2O [cytosol] + ATP [cytosol] + 1,2-dioctadec-11-enoyl-sn-glycerol 3-phosphate [cytosol] => ADP [cytosol] + Phosphate [cytosol] + H+ [cytosol] + pa181 [periplasm]. ijo1366_T_ECOLI_1603_PA181abcpp, no gene assigned.
- dAMP [extracellular space] <=> dAMP [periplasm]. ijo1366_T_ECOLI_1693_DAMPtex, no gene assigned.
- 2,5-Diaminopentanoate [extracellular space] <=> 2,5-Diaminopentanoate [periplasm]. ijo1366_T_ECOLI_1997_ORNtex, no gene assigned.
- H2O [cytosol] + ATP [cytosol] + 2,5-Diaminopentanoate [periplasm] => ADP [cytosol] + Phosphate [cytosol] + H+ [cytosol] + orn [cytosol]. ijo1366_T_ECOLI_1596_ORNabcpp, no gene assigned.
- ptrc [periplasm] + orn [cytosol] <=> Putrescine [cytosol] + 2,5-Diaminopentanoate [periplasm]. ijo1366_T_ECOLI_1996_PTRCORNt7pp, no gene assigned.
- arg-L [periplasm] + orn [cytosol] <=> L-Arginine [cytosol] + 2,5-Diaminopentanoate [periplasm]. ijo1366_T_ECOLI_1510_ARGORNt7pp, no gene assigned.
- L-Arginine [cytosol] + H+ [periplasm] => arg-L [periplasm] + H+ [cytosol]. ijo1366_T_ECOLI_1507_ARGt3pp, no gene assigned.
- arg-L [extracellular space] <=> arg-L [periplasm]. ijo1366_T_ECOLI_1508_ARGtex, no gene assigned.
- H2O [cytosol] + ATP [cytosol] + arg-L [periplasm] => ADP [cytosol] + Phosphate [cytosol] + L-Arginine [cytosol] + H+ [cytosol]. ijo1366_T_ECOLI_1509_ARGabcpp, no gene assigned.
- arg-L [periplasm] + agm [cytosol] <=> L-Arginine [cytosol] + agm [periplasm]. ijo1366_T_ECOLI_1476_ARGAGMt7pp, no gene assigned.
- agm [extracellular space] <=> agm [periplasm]. ijo1366_T_ECOLI_1477_AGMtex, no gene assigned.
- Fumarate [extracellular space] <=> Fumarate [periplasm]. ijo1366_T_ECOLI_1763_FUMtex, no gene assigned.
- 2 H+ [periplasm] + Fumarate [periplasm] => 2 H+ [cytosol] + fum [cytosol]. ijo1366_T_ECOLI_1764_FUMt2_2pp, no gene assigned.
- Succinate [cytosol] + Fumarate [periplasm] <=> succ [periplasm] + fum [cytosol]. T_ECOLI_1766_SUCFUMtpp, no gene assigned.
- Succinate [extracellular space] <=> succ [periplasm]. ijo1366_T_ECOLI_2032_SUCCtex, no gene assigned.
- succ [periplasm] + 2 H+ [periplasm] => Succinate [cytosol] + 2 H+ [cytosol]. ijo1366_T_ECOLI_1373_SUCCt2_2pp, no gene assigned.
- Succinate [cytosol] + tartr-L [periplasm] <=> succ [periplasm] + tartr-L [cytosol]. ijo1366_T_ECOLI_2031_TARTRt7pp, no gene assigned.
- succ [periplasm] + 3 H+ [periplasm] => Succinate [cytosol] + 3 H+ [cytosol]. ijo1366_T_ECOLI_1377_SUCCt2_3pp, no gene assigned.
- Succinate [cytosol] + H+ [periplasm] => succ [periplasm] + H+ [cytosol]. ijo1366_T_ECOLI_1879_SUCCt3pp, no gene assigned.
- Succinate [cytosol] + cit [periplasm] => succ [periplasm] + Citrate [cytosol]. ijo1366_T_ECOLI_1658_CITt7pp, no gene assigned.
- H+ [periplasm] + Citrate [cytosol] => H+ [cytosol] + cit [periplasm]. Citrate transport out via proton antiport (periplasm), no gene assigned.
- cit [extracellular space] <=> cit [periplasm]. ijo1366_T_ECOLI_1657_CITtex, no gene assigned.
- 3 H+ [periplasm] + Fumarate [periplasm] => 3 H+ [cytosol] + fum [cytosol]. ijo1366_T_ECOLI_1765_FUMt2_3pp, no gene assigned.
- maltpt [extracellular space] => maltpt [periplasm]. ijo1366_T_ECOLI_1940_MALTPTtexi, no gene assigned.
- H2O [cytosol] + ATP [cytosol] + maltpt [periplasm] => ADP [cytosol] + Phosphate [cytosol] + H+ [cytosol] + Maltopentaose [cytosol]. ijo1366_T_ECOLI_1584_MALTPTabcpp, no gene assigned.
- 2agpe181 [periplasm] => 2-Acyl-sn-glycero-3-phosphoethanolamine (n-C18:1) [cytosol]. ijo1366_T_ECOLI_1410_2AGPE181tipp, no gene assigned.
- 2hdecg3p [periplasm] => 2-hexadecanoyl-sn-glycerol 3-phosphate [cytosol]. ijo1366_T_ECOLI_1426_2AGPA160tipp, no gene assigned.
- Sorbitol [extracellular space] <=> Sorbitol [periplasm]. ijo1366_T_ECOLI_2022_SBTtex, no gene assigned.
- Phosphoenolpyruvate [cytosol] + Sorbitol [periplasm] => Pyruvate [cytosol] + sbt6p [cytosol]. ijo1366_T_ECOLI_2001_SBTptspp, no gene assigned.
- pyr [periplasm] + H+ [periplasm] <=> Pyruvate [cytosol] + H+ [cytosol]. ijo1366_T_ECOLI_1874_PYRt2rpp, no gene assigned.
- Propanal [cytosol] <=> Propanal [periplasm]. ijo1366_T_ECOLI_2009_PPALtpp, no gene assigned.
- ppal [extracellular space] <=> Propanal [periplasm]. ijo1366_T_ECOLI_2010_PPALtex, no gene assigned.
- progly [extracellular space] <=> progly [periplasm]. ijo1366_T_ECOLI_2014_PROGLYtex, no gene assigned.
- H2O [cytosol] + ATP [cytosol] + progly [periplasm] => ADP [cytosol] + Phosphate [cytosol] + H+ [cytosol] + L-Prolinylglycine [cytosol]. ijo1366_T_ECOLI_1628_PROGLYabcpp, no gene assigned.
- H+ [periplasm] + fe3dcit [extracellular space] => H+ [cytosol] + fe3dcit [periplasm]. ijo1366_T_ECOLI_1737_FE3DCITtonex, no gene assigned.
- H2O [cytosol] + ATP [cytosol] + fe3dcit [periplasm] => ADP [cytosol] + Phosphate [cytosol] + H+ [cytosol] + 2 Citrate [cytosol] + fe3 [cytosol]. ijo1366_T_ECOLI_1553_FE3DCITabcpp, no gene assigned.
- urea [extracellular space] <=> urea [periplasm]. ijo1366_T_ECOLI_2064_UREAtex, no gene assigned.
- urea [periplasm] <=> urea [cytosol]. ijo1366_T_ECOLI_2065_UREAtpp, no gene assigned.
- orot [extracellular space] <=> orot [periplasm]. ijo1366_T_ECOLI_1998_OROTtex, no gene assigned.
- 2 H+ [periplasm] + orot [periplasm] => 2 H+ [cytosol] + orot [cytosol]. ijo1366_T_ECOLI_1372_OROTt2_2pp, no gene assigned.
- acmum [extracellular space] => acmum [periplasm]. ijo1366_T_ECOLI_1460_ACMUMtex, no gene assigned.
- Phosphoenolpyruvate [cytosol] + acmum [periplasm] => Pyruvate [cytosol] + N-acetylmuramate 6-phosphate [cytosol]. ijo1366_T_ECOLI_1461_ACMUMptspp, no gene assigned.
- lcts [extracellular space] <=> LACT [periplasm]. ijo1366_T_ECOLI_1929_LCTStex, no gene assigned.
- H+ [periplasm] + LACT [periplasm] <=> H+ [cytosol] + LACT [cytosol]. ijo1366_T_ECOLI_1853_LCTStpp, no gene assigned.
- H+ [periplasm] + LACT [cytosol] => H+ [cytosol] + LACT [periplasm]. ijo1366_T_ECOLI_1852_LCTSt3ipp, no gene assigned.
- H2S [cytosol] => h2s [periplasm]. ijo1366_T_ECOLI_1903_H2St1pp, no gene assigned.
- h2s [extracellular space] <=> h2s [periplasm]. ijo1366_T_ECOLI_1904_H2Stex, no gene assigned.
- mmet [extracellular space] <=> mmet [periplasm]. ijo1366_T_ECOLI_1957_MMETtex, no gene assigned.
- H+ [periplasm] + mmet [periplasm] => H+ [cytosol] + mmet [cytosol]. ijo1366_T_ECOLI_1860_MMETt2pp, no gene assigned.
- manglyc [extracellular space] <=> manglyc [periplasm]. ijo1366_T_ECOLI_1947_MANGLYCtex, no gene assigned.
- Phosphoenolpyruvate [cytosol] + manglyc [periplasm] => Pyruvate [cytosol] + 2(alpha-D-Mannosyl-6-phosphate)-D-glycerate [cytosol]. ijo1366_T_ECOLI_1948_MANGLYCptspp, no gene assigned.
- fuc-L [extracellular space] <=> fuc-L [periplasm]. ijo1366_T_ECOLI_1761_FUCtex, no gene assigned.
- H+ [periplasm] + fuc-L [periplasm] <=> H+ [cytosol] + fuc-L [cytosol]. ijo1366_T_ECOLI_1762_FUCtpp, no gene assigned.
- glcn [extracellular space] <=> glcn [periplasm]. ijo1366_T_ECOLI_1800_GLCNtex, no gene assigned.
- H+ [periplasm] + glcn [periplasm] <=> H+ [cytosol] + glcn [cytosol]. ijo1366_T_ECOLI_1801_GLCNt2rpp, no gene assigned.
- sucr [extracellular space] <=> sucr [periplasm]. ijo1366_T_ECOLI_2033_SUCRtex, no gene assigned.
- Phosphoenolpyruvate [cytosol] + sucr [periplasm] => Pyruvate [cytosol] + suc6p [cytosol]. ijo1366_T_ECOLI_2002_SUCptspp, no gene assigned.
- H2O [cytosol] + ATP [cytosol] + crn [periplasm] => ADP [cytosol] + Phosphate [cytosol] + H+ [cytosol] + crn [cytosol]. ijo1366_T_ECOLI_1543_CRNabcpp, no gene assigned.
- H+ [periplasm] + crn [periplasm] <=> H+ [cytosol] + crn [cytosol]. ijo1366_T_ECOLI_1674_CRNt2rpp, no gene assigned.
- pnto-R [extracellular space] <=> pnto-R [periplasm]. ijo1366_T_ECOLI_2007_PNTOtex, no gene assigned.
- pnto-R [periplasm] + na1 [periplasm] => pnto-R [cytosol] + na1 [cytosol]. ijo1366_T_ECOLI_1969_PNTOt4pp, no gene assigned.
- H+ [periplasm] + na1 [cytosol] => H+ [cytosol] + na1 [periplasm]. ijo1366_T_ECOLI_1864_NAt3pp, no gene assigned.
- gly [periplasm] + na1 [periplasm] => Glycine [cytosol] + na1 [cytosol]. ijo1366_T_ECOLI_1813_GLYt4pp, no gene assigned.
- gly [periplasm] + H+ [periplasm] <=> Glycine [cytosol] + H+ [cytosol]. ijo1366_GLYt2pp_copy2, no gene assigned.
- 2 H+ [periplasm] + na1 [cytosol] => 2 H+ [cytosol] + na1 [periplasm]. ijo1366_T_ECOLI_1369_NAt3_2pp, no gene assigned.
- glu-L [periplasm] + na1 [periplasm] => L-Glutamate [cytosol] + na1 [cytosol]. ijo1366_T_ECOLI_1810_GLUt4pp, no gene assigned.
- glu-L [periplasm] + H+ [periplasm] <=> L-Glutamate [cytosol] + H+ [cytosol]. ijo1366_T_ECOLI_1809_GLUt2rpp, no gene assigned.
- glu-L [periplasm] + 4abut [cytosol] <=> L-Glutamate [cytosol] + 4abut [periplasm]. ijo1366_T_ECOLI_1440_GLUABUTt7pp, no gene assigned.
- H+ [periplasm] + 4abut [periplasm] => H+ [cytosol] + 4abut [cytosol]. ijo1366_T_ECOLI_1442_ABUTt2pp, no gene assigned.
- 4abut [extracellular space] <=> 4abut [periplasm]. ijo1366_T_ECOLI_1441_ABUTtex, no gene assigned.
- 3 H+ [periplasm] + 2 na1 [cytosol] => 3 H+ [cytosol] + 2 na1 [periplasm]. ijo1366_T_ECOLI_1375_NAt3_1p5pp, no gene assigned.
- ser-L [periplasm] + na1 [periplasm] => L-Serine [cytosol] + na1 [cytosol]. ijo1366_T_ECOLI_1972_SERt4pp, no gene assigned.
- ser-L [periplasm] + H+ [periplasm] <=> L-Serine [cytosol] + H+ [cytosol]. ijo1366_T_ECOLI_1877_SERt2rpp, no gene assigned.
- Ca2+ [cytosol] + na1 [periplasm] <=> ca2 [periplasm] + na1 [cytosol]. ijo1366_T_ECOLI_1647_CAt6pp, no gene assigned.
- ca2 [extracellular space] <=> ca2 [periplasm]. ijo1366_T_ECOLI_1648_CA2tex, no gene assigned.
- ac [periplasm] + na1 [periplasm] => Acetate [cytosol] + na1 [cytosol]. ijo1366_T_ECOLI_1448_ACt4pp, no gene assigned.
- ac [periplasm] + H+ [periplasm] <=> Acetate [cytosol] + H+ [cytosol]. ijo1366_T_ECOLI_1447_ACt2rpp, no gene assigned.
- glyclt [periplasm] + na1 [periplasm] => glyclt [cytosol] + na1 [cytosol]. ijo1366_T_ECOLI_1827_GLYCLTt4pp, no gene assigned.
- H+ [periplasm] + glyclt [periplasm] <=> H+ [cytosol] + glyclt [cytosol]. ijo1366_T_ECOLI_1826_GLYCLTt2rpp, no gene assigned.
- pro-L [periplasm] + na1 [periplasm] => L-Proline [cytosol] + na1 [cytosol]. ijo1366_T_ECOLI_1971_PROt4pp, no gene assigned.
- H+ [periplasm] + pro-L [periplasm] <=> H+ [cytosol] + L-Proline [cytosol]. ijo1366_T_ECOLI_1871_PROt2rpp, no gene assigned.
- ppa [periplasm] + na1 [periplasm] => ppa [cytosol] + na1 [cytosol]. ijo1366_T_ECOLI_1970_PPAt4pp, no gene assigned.
- thr-L [periplasm] + na1 [periplasm] => L-Threonine [cytosol] + na1 [cytosol]. ijo1366_T_ECOLI_1973_THRt4pp, no gene assigned.
- H+ [periplasm] + L-Threonine [cytosol] => H+ [cytosol] + thr-L [periplasm]. ijo1366_T_ECOLI_1880_THRt2pp, no gene assigned.
- H2O [cytosol] + ATP [cytosol] + thr-L [periplasm] => ADP [cytosol] + Phosphate [cytosol] + H+ [cytosol] + L-Threonine [cytosol]. ijo1366_T_ECOLI_1636_THRabcpp, no gene assigned.
- H+ [periplasm] + thr-L [periplasm] <=> H+ [cytosol] + L-Threonine [cytosol]. ijo1366_T_ECOLI_1881_THRt2rpp, no gene assigned.
- thr-L [extracellular space] <=> thr-L [periplasm]. ijo1366_T_ECOLI_2039_THRtex, no gene assigned.
- inost [periplasm] + na1 [periplasm] => inost [cytosol] + na1 [cytosol]. ijo1366_T_ECOLI_1918_INOSTt4pp, no gene assigned.
- L-Alanine [periplasm] + na1 [periplasm] => L-Alanine [cytosol] + na1 [cytosol]. ijo1366_T_ECOLI_1487_ALAt4pp, no gene assigned.
- L-Alanine [periplasm] + H+ [periplasm] <=> L-Alanine [cytosol] + H+ [cytosol]. ijo1366_ALAt2pp_copy2, no gene assigned.
- glcur1p [extracellular space] <=> glcur1p [periplasm]. ijo1366_T_ECOLI_1806_GLCUR1Ptex, no gene assigned.
- galt [extracellular space] <=> galt [periplasm]. ijo1366_T_ECOLI_1785_GALTtex, no gene assigned.
- Phosphoenolpyruvate [cytosol] + galt [periplasm] => Pyruvate [cytosol] + galt1p [cytosol]. ijo1366_T_ECOLI_1786_GALTptspp, no gene assigned.
- g3ps [extracellular space] <=> g3ps [periplasm]. ijo1366_T_ECOLI_1772_G3PStex, no gene assigned.
- H2O [cytosol] + ATP [cytosol] + g3ps [periplasm] => ADP [cytosol] + Phosphate [cytosol] + H+ [cytosol] + g3ps [cytosol]. ijo1366_T_ECOLI_1563_G3PSabcpp, no gene assigned.
- 4hba [cytosol] => 4hba [extracellular space]. T_ECOLI_254_DM_4HBA, no gene assigned.
- H2O [cytosol] + ATP [cytosol] + Phosphatidylglycerol (dihexadec-9-enoyl, n-C16:1) [cytosol] => ADP [cytosol] + Phosphate [cytosol] + H+ [cytosol] + pg161 [periplasm]. ijo1366_T_ECOLI_1615_PG161abcpp, no gene assigned.
- acgam1p [extracellular space] <=> acgam1p [periplasm]. ijo1366_T_ECOLI_1457_ACGAM1Ptex, no gene assigned.
- zn2 [extracellular space] <=> Zn2+ [periplasm]. ijo1366_T_ECOLI_2074_Zn2tex, no gene assigned.
- H2O [cytosol] + ATP [cytosol] + Zn2+ [periplasm] => ADP [cytosol] + Phosphate [cytosol] + Zn2+ [cytosol] + H+ [cytosol]. ijo1366_T_ECOLI_1642_ZNabcpp, no gene assigned.
- Zn2+ [cytosol] + H+ [periplasm] => Zn2+ [periplasm] + H+ [cytosol]. ijo1366_T_ECOLI_1896_ZN2t3pp, no gene assigned.
- Zn2+ [periplasm] => Zn2+ [cytosol]. ijo1366_T_ECOLI_2075_ZN2tpp, no gene assigned.
- H2O [cytosol] + ATP [cytosol] + Zn2+ [cytosol] => ADP [cytosol] + Phosphate [cytosol] + Zn2+ [periplasm] + H+ [cytosol]. ijo1366_T_ECOLI_1641_ZN2abcpp, no gene assigned.
- etha [extracellular space] <=> etha [periplasm]. ijo1366_T_ECOLI_1723_ETHAtex, no gene assigned.
- H+ [periplasm] + etha [periplasm] => H+ [cytosol] + etha [cytosol]. ijo1366_T_ECOLI_1724_ETHAt2pp, no gene assigned.
- H2O [cytosol] + ATP [cytosol] + 1,2-ditetradecanoyl-sn-glycerol 3-phosphate [cytosol] => ADP [cytosol] + Phosphate [cytosol] + H+ [cytosol] + pa140 [periplasm]. ijo1366_T_ECOLI_1598_PA140abcpp, no gene assigned.
- 2agpg160 [periplasm] => 2-Acyl-sn-glycero-3-phosphoglycerol (n-C16:0) [cytosol]. ijo1366_T_ECOLI_1414_2AGPG160tipp, no gene assigned.
- acgam [extracellular space] <=> acgam [periplasm]. ijo1366_T_ECOLI_1455_ACGAtex, no gene assigned.
- Phosphoenolpyruvate [cytosol] + acgam [periplasm] => Pyruvate [cytosol] + acgam6p [cytosol]. ijo1366_T_ECOLI_1456_ACGAptspp, no gene assigned.
- ethso3 [extracellular space] <=> ethso3 [periplasm]. ijo1366_T_ECOLI_1725_ETHSO3tex, no gene assigned.
- H2O [cytosol] + ATP [cytosol] + ethso3 [periplasm] => ADP [cytosol] + Phosphate [cytosol] + H+ [cytosol] + Ethanesulfonate [cytosol]. ijo1366_T_ECOLI_1550_ETHSO3abcpp, no gene assigned.
- for [extracellular space] <=> for [periplasm]. ijo1366_T_ECOLI_1750_FORtex, no gene assigned.
- for [periplasm] + 2 H+ [cytosol] + Q [cytosol] => CO2 [cytosol] + H+ [periplasm] + QH2 [cytosol]. ECOLI_1752_FDH4pp_nottransport, no gene assigned.
- Nitrate [periplasm] + QH2 [cytosol] => H2O [periplasm] + Nitrite [periplasm] + Q [cytosol]. ijo1366_ECOLI_1987_NO3R1bpp_nottransport, no gene assigned.
- 2 H+ [periplasm] + Nitrite [periplasm] + 3 Menaquinol [cytosol] => 2 H2O [periplasm] + 3 mql7 [cytosol] + nh4 [periplasm]. ijo1366_T_ECOLI_1366_NTRIR4pp, no gene assigned.
- 2 H+ [cytosol] + H2 [cytosol] + mql7 [cytosol] => 2 H+ [periplasm] + Menaquinol [cytosol]. ijo1366_T_ECOLI_1360_HYD2pp, no gene assigned.
- Menaquinol [cytosol] + DMSO [periplasm] => H2O [periplasm] + Methyl sulfide [periplasm] + mql7 [cytosol]. ijo1366_ECOLI_1709_DMSOR1pp_nottransport, no gene assigned.
- dms [extracellular space] <=> Methyl sulfide [periplasm]. ijo1366_T_ECOLI_1707_DMStex, no gene assigned.
- NADH [cytosol] + 4 H+ [cytosol] + mql7 [cytosol] => NAD [cytosol] + 3 H+ [periplasm] + Menaquinol [cytosol]. ijo1366_T_ECOLI_1379_NADH17pp, no gene assigned.
- Nitrate [periplasm] + Menaquinol [cytosol] => H2O [periplasm] + Nitrite [periplasm] + mql7 [cytosol]. ijo1366_ECOLI_1963_NO3R2bpp_nottransport, no gene assigned.
- H+ [periplasm] + Nitrite [periplasm] <=> H+ [cytosol] + no2 [cytosol]. ijo1366_T_ECOLI_1866_NO2t2rpp, no gene assigned.
- no2 [cytosol] + Nitrate [periplasm] => Nitrite [periplasm] + no3 [cytosol]. ijo1366_T_ECOLI_1984_NO3t7pp, no gene assigned.
- 2 H+ [periplasm] + Nitrite [periplasm] + 3 QH2 [cytosol] => 2 H2O [periplasm] + 3 Q [cytosol] + nh4 [periplasm]. ijo1366_T_ECOLI_1371_NTRIR3pp, no gene assigned.
- H2O [periplasm] + glc-D [periplasm] + Q [cytosol] => H+ [periplasm] + glcn [periplasm] + QH2 [cytosol]. ijo1366_ECOLI_1798_GLCDpp_nottransport, no gene assigned.
- 0.5 O2 [cytosol] + 4 H+ [cytosol] + QH2 [cytosol] => H2O [cytosol] + 4 H+ [periplasm] + Q [cytosol]. ijo1366_T_ECOLI_1378_CYTBO3_4pp, no gene assigned.
- NADH [cytosol] + 4 H+ [cytosol] + Q [cytosol] => NAD [cytosol] + 3 H+ [periplasm] + QH2 [cytosol]. ijo1366_T_ECOLI_1380_NADH16pp, no gene assigned.
- 2 H+ [cytosol] + no3 [cytosol] + QH2 [cytosol] => H2O [cytosol] + 2 H+ [periplasm] + no2 [cytosol] + Q [cytosol]. ijo1366_T_ECOLI_1365_NO3R1pp, no gene assigned.
- 2 H+ [cytosol] + H2 [cytosol] + Q [cytosol] => 2 H+ [periplasm] + QH2 [cytosol]. ijo1366_T_ECOLI_1361_HYD1pp, no gene assigned.
- 0.5 O2 [cytosol] + 2 H+ [cytosol] + QH2 [cytosol] => H2O [cytosol] + 2 H+ [periplasm] + Q [cytosol]. ijo1366_T_ECOLI_1359_CYTBDpp, no gene assigned.
- for [periplasm] + 2 H+ [cytosol] + Q [cytosol] => co2 [periplasm] + H+ [periplasm] + QH2 [cytosol]. Formate dehydrogenase (quinone-8) (periplasm), no gene assigned.
- no2 [extracellular space] <=> Nitrite [periplasm]. ijo1366_T_ECOLI_1985_NO2tex, no gene assigned.
- 2 H+ [cytosol] + no3 [cytosol] + Menaquinol [cytosol] => H2O [cytosol] + 2 H+ [periplasm] + no2 [cytosol] + mql7 [cytosol]. ijo1366_T_ECOLI_1364_NO3R2pp, no gene assigned.
- for [periplasm] + 2 H+ [cytosol] + mql7 [cytosol] => CO2 [cytosol] + H+ [periplasm] + Menaquinol [cytosol]. ECOLI_1751_FDH5pp_nottransport, no gene assigned.
- 0.5 O2 [cytosol] + 2 H+ [cytosol] + Menaquinol [cytosol] => H2O [cytosol] + 2 H+ [periplasm] + mql7 [cytosol]. ijo1366_T_ECOLI_1363_CYTBD2pp, no gene assigned.
- for [periplasm] + 2 H+ [cytosol] + mql7 [cytosol] => co2 [periplasm] + H+ [periplasm] + Menaquinol [cytosol]. Formate Dehydrogenase (menaquinone-8) (periplasm), no gene assigned.
- H+ [periplasm] + tmao [periplasm] + Menaquinol [cytosol] => H2O [periplasm] + tma [periplasm] + mql7 [cytosol]. ijo1366_ECOLI_1863_TMAOR1pp_nottransport, no gene assigned.
- tma [extracellular space] <=> tma [periplasm]. ijo1366_T_ECOLI_2043_TMAtex, no gene assigned.
- for [periplasm] + H+ [periplasm] => for [cytosol] + H+ [cytosol]. ijo1366_T_ECOLI_1753_FORt2pp, no gene assigned.
- for [cytosol] => for [periplasm]. ijo1366_T_ECOLI_1749_FORtppi, no gene assigned.
- glyc3p [extracellular space] <=> glyc3p [periplasm]. ijo1366_T_ECOLI_1823_GLYC3Ptex, no gene assigned.
- H2O [cytosol] + ATP [cytosol] + glyc3p [periplasm] => ADP [cytosol] + Phosphate [cytosol] + H+ [cytosol] + Glycerol-3-phosphate [cytosol]. ijo1366_T_ECOLI_1569_GLYC3Pabcpp, no gene assigned.
- Phosphate [cytosol] + glyc3p [periplasm] => Phosphate [periplasm] + Glycerol-3-phosphate [cytosol]. ijo1366_T_ECOLI_1824_GLYC3Pt6pp, no gene assigned.
- nh4 [extracellular space] <=> nh4 [periplasm]. ijo1366_T_ECOLI_1976_NH4tex, no gene assigned.
- fald [extracellular space] <=> fald [periplasm]. ijo1366_T_ECOLI_1730_FALDtex, no gene assigned.
- fald [periplasm] <=> Formaldehyde [cytosol]. ijo1366_T_ECOLI_1731_FALDtpp, no gene assigned.
- pser-L [extracellular space] <=> pser-L [periplasm]. ijo1366_T_ECOLI_2016_PSERtex, no gene assigned.
- mal-L [extracellular space] <=> mal-L [periplasm]. ijo1366_T_ECOLI_1936_MALtex, no gene assigned.
- 3 H+ [periplasm] + mal-L [periplasm] => 3 H+ [cytosol] + L-Malate [cytosol]. ijo1366_T_ECOLI_1376_MALt2_3pp, no gene assigned.
- H+ [periplasm] + L-Malate [cytosol] => H+ [cytosol] + mal-L [periplasm]. L-malate transport out via proton antiport (periplasm), no gene assigned.
- 2 H+ [periplasm] + mal-L [periplasm] => 2 H+ [cytosol] + L-Malate [cytosol]. ijo1366_T_ECOLI_1368_MALt2_2pp, no gene assigned.
- H+ [periplasm] + cbl1 [extracellular space] => H+ [cytosol] + cbl1 [periplasm]. ijo1366_T_ECOLI_1650_CBL1tonex, no gene assigned.
- H2O [cytosol] + ATP [cytosol] + cbl1 [periplasm] => ADP [cytosol] + Phosphate [cytosol] + H+ [cytosol] + cbl1 [cytosol]. ijo1366_T_ECOLI_1525_CBL1abcpp, no gene assigned.
- cys-L [extracellular space] <=> cys-L [periplasm]. ijo1366_T_ECOLI_1687_CYStex, no gene assigned.
- H2O [cytosol] + ATP [cytosol] + cys-L [periplasm] => ADP [cytosol] + Phosphate [cytosol] + H+ [cytosol] + L-Cysteine [cytosol]. ijo1366_T_ECOLI_1549_CYSabcpp, no gene assigned.
- H2O [cytosol] + ATP [cytosol] + L-Cysteine [cytosol] => ADP [cytosol] + Phosphate [cytosol] + H+ [cytosol] + cys-L [periplasm]. ijo1366_T_ECOLI_1548_CYSabc2pp, no gene assigned.
- L-Cysteine [cytosol] => cys-L [periplasm]. ijo1366_T_ECOLI_1686_CYStpp, no gene assigned.
- H+ [periplasm] + fe3hox-un [cytosol] => H+ [cytosol] + fe3hox-un [periplasm]. T_ECOLI_1739_FE3HOXUtex, no gene assigned.
- H+ [periplasm] + fe3hox-un [periplasm] => H+ [cytosol] + fe3hox-un [extracellular space]. T_ECOLI_1740_FE3HOXUtpp, no gene assigned.
- H+ [periplasm] + fe3hox-un [periplasm] => H+ [cytosol] + fe3hox-un [extracellular space]. Fe(III)hydroxamate unloaded secretion (extracellular), no gene assigned.
- galct-D [extracellular space] <=> galct-D [periplasm]. ijo1366_T_ECOLI_1779_GALCTtex, no gene assigned.
- H+ [periplasm] + galct-D [periplasm] <=> H+ [cytosol] + galct-D [cytosol]. ijo1366_T_ECOLI_1780_GALCTt2rpp, no gene assigned.
- cys-D [extracellular space] <=> D-Cysteine [periplasm]. ijo1366_T_ECOLI_1685_CYSDtex, no gene assigned.
- H2O [cytosol] + ATP [cytosol] + D-Cysteine [periplasm] => ADP [cytosol] + Phosphate [cytosol] + H+ [cytosol] + D-Cysteine [cytosol]. ijo1366_T_ECOLI_1547_CYSDabcpp, no gene assigned.
- gmp [extracellular space] <=> gmp [periplasm]. ijo1366_T_ECOLI_1828_GMPtex, no gene assigned.
- gal-bD [extracellular space] <=> gal-bD [periplasm]. ijo1366_T_ECOLI_1775_GALBDtex, no gene assigned.
- H2O [cytosol] + ATP [cytosol] + Phosphatidylethanolamine (didodecanoyl, n-C12:0) [cytosol] => ADP [cytosol] + Phosphate [cytosol] + H+ [cytosol] + pe120 [periplasm]. ijo1366_T_ECOLI_1604_PE120abcpp, no gene assigned.
- co2 [periplasm] <=> CO2 [cytosol]. ijo1366_T_ECOLI_1662_CO2tpp, no gene assigned.
- xmp [extracellular space] <=> xmp [periplasm]. ijo1366_T_ECOLI_2070_XMPtex, no gene assigned.
- 12dgr181 [periplasm] => 1,2-Diacyl-sn-glycerol (dioctadec-11-enoyl, n-C18:1) [cytosol]. ijo1366_T_ECOLI_1387_12DGR181tipp, no gene assigned.
- 2hdec9eg3p [periplasm] => 2-hexadec-9-enoyl-sn-glycerol 3-phosphate [cytosol]. ijo1366_T_ECOLI_1425_2AGPA161tipp, no gene assigned.
- Pyruvate [extracellular space] <=> pyr [periplasm]. ijo1366_T_ECOLI_2018_PYRtex, no gene assigned.
- trp-L [extracellular space] <=> trp-L [periplasm]. ijo1366_T_ECOLI_2046_TRPtex, no gene assigned.
- trp-L [periplasm] + H+ [periplasm] <=> L-Tryptophan [cytosol] + H+ [cytosol]. ijo1366_T_ECOLI_1885_TRPt2rpp, no gene assigned.
- psclys [extracellular space] <=> psclys [periplasm]. ijo1366_T_ECOLI_2015_PSCLYStex, no gene assigned.
- H+ [periplasm] + psclys [periplasm] => H+ [cytosol] + Psicoselysine [cytosol]. ijo1366_T_ECOLI_1872_PSCLYSt2pp, no gene assigned.
- 2agpg141 [periplasm] => 2-Acyl-sn-glycero-3-phosphoglycerol (n-C14:1) [cytosol]. ijo1366_T_ECOLI_1413_2AGPG141tipp, no gene assigned.
- H+ [periplasm] + anhgm3p [periplasm] => H+ [cytosol] + N-Acetyl-D-glucosamine(anhydrous)N-Acetylmuramyl-tripeptide [cytosol]. ijo1366_ECOLI_1497_AGM3Pt2pp_nottransport, no gene assigned.
- 12ppd-S [extracellular space] <=> 12ppd-S [periplasm]. ijo1366_T_ECOLI_1390_12PPDStex, no gene assigned.
- 12ppd-S [periplasm] <=> 12ppd-S [cytosol]. ijo1366_T_ECOLI_1391_12PPDStpp, no gene assigned.
- ser-D [extracellular space] <=> ser-D [periplasm]. ijo1366_T_ECOLI_2023_DSERtex, no gene assigned.
- H+ [periplasm] + ser-D [periplasm] => H+ [cytosol] + ser-D [cytosol]. ijo1366_T_ECOLI_1876_DSERt2pp, no gene assigned.
- H2O [cytosol] + ATP [cytosol] + Phosphatidylglycerophosphate (dihexadec-9-enoyl, n-C16:1) [cytosol] => ADP [cytosol] + Phosphate [cytosol] + H+ [cytosol] + pgp161 [periplasm]. ijo1366_T_ECOLI_1622_PGP161abcpp, no gene assigned.
- gal [extracellular space] <=> gal [periplasm]. ijo1366_T_ECOLI_1776_GALtex, no gene assigned.
- H2O [cytosol] + ATP [cytosol] + gal [periplasm] => ADP [cytosol] + Phosphate [cytosol] + H+ [cytosol] + gal [cytosol]. ijo1366_T_ECOLI_1564_GALabcpp, no gene assigned.
- H+ [periplasm] + gal [periplasm] => H+ [cytosol] + gal [cytosol]. ijo1366_T_ECOLI_1777_GALt2pp, no gene assigned.
- 3'-CMP [extracellular space] <=> 3cmp [periplasm]. ijo1366_T_ECOLI_1433_3CMPtex, no gene assigned.
- chol [extracellular space] <=> chol [periplasm]. ijo1366_T_ECOLI_1655_CHLtex, no gene assigned.
- H2O [cytosol] + ATP [cytosol] + chol [periplasm] => ADP [cytosol] + Phosphate [cytosol] + H+ [cytosol] + chol [cytosol]. ijo1366_T_ECOLI_1528_CHLabcpp, no gene assigned.
- H+ [periplasm] + chol [periplasm] => H+ [cytosol] + chol [cytosol]. ijo1366_T_ECOLI_1656_CHLt2pp, no gene assigned.
- LalaDgluMdapDala [extracellular space] <=> LalaDgluMdapDala [periplasm]. ijo1366_T_ECOLI_1927_4PEPTtex, no gene assigned.
- H2O [cytosol] + ATP [cytosol] + LalaDgluMdapDala [periplasm] => ADP [cytosol] + Phosphate [cytosol] + H+ [cytosol] + L-alanine-D-glutamate-meso-2,6-diaminoheptanedioate-D-alanine [cytosol]. ijo1366_ECOLI_1928_4PEPTabcpp_nottransport, no gene assigned.
- acgal [extracellular space] <=> acgal [periplasm]. ijo1366_T_ECOLI_1453_ACGALtex, no gene assigned.
- ni2 [extracellular space] <=> ni2 [periplasm]. ijo1366_T_ECOLI_1978_NI2tex, no gene assigned.
- H2O [cytosol] + ATP [cytosol] + ni2 [periplasm] => ADP [cytosol] + Phosphate [cytosol] + H+ [cytosol] + ni2 [cytosol]. ijo1366_T_ECOLI_1595_NI2uabcpp, no gene assigned.
- H2O [cytosol] + ATP [cytosol] + ni2 [cytosol] => ADP [cytosol] + Phosphate [cytosol] + H+ [cytosol] + ni2 [periplasm]. ijo1366_T_ECOLI_1594_NI2abcpp, no gene assigned.
- ni2 [periplasm] => ni2 [cytosol]. ijo1366_T_ECOLI_1979_NI2tpp, no gene assigned.
- H+ [periplasm] + ni2 [cytosol] => H+ [cytosol] + ni2 [periplasm]. ijo1366_T_ECOLI_1865_NI2t3pp, no gene assigned.
- etoh [extracellular space] <=> etoh [periplasm]. ijo1366_T_ECOLI_1726_ETOHtex, no gene assigned.
- H+ [periplasm] + etoh [periplasm] <=> H+ [cytosol] + etoh [cytosol]. T_ECOLI_1727_ETOHt2rpp, no gene assigned.
- etoh [periplasm] <=> etoh [cytosol]. Ethanol reversible transport via diffusion (periplasm), no gene assigned.
- 23cgmp [extracellular space] <=> 23cgmp [periplasm]. ijo1366_T_ECOLI_1398_23CGMPtex, no gene assigned.
- H2O [cytosol] + ATP [cytosol] + 1,2-didodecanoyl-sn-glycerol 3-phosphate [cytosol] => ADP [cytosol] + Phosphate [cytosol] + H+ [cytosol] + pa120 [periplasm]. ijo1366_T_ECOLI_1597_PA120abcpp, no gene assigned.
- oxam [cytosol] => oxam [extracellular space]. T_ECOLI_1115_DM_OXAM, no gene assigned.
- H2O [cytosol] + ATP [cytosol] + Phosphatidylglycerol (ditetradecanoyl, n-C14:0) [cytosol] => ADP [cytosol] + Phosphate [cytosol] + H+ [cytosol] + pg140 [periplasm]. ijo1366_T_ECOLI_1612_PG140abcpp, no gene assigned.
- acmana [extracellular space] <=> acmana [periplasm]. ijo1366_T_ECOLI_1458_ACMANAtex, no gene assigned.
- Phosphoenolpyruvate [cytosol] + acmana [periplasm] => Pyruvate [cytosol] + acmanap [cytosol]. ijo1366_T_ECOLI_1459_ACMANAptspp, no gene assigned.
- 2ddglcn [extracellular space] <=> 2ddglcn [periplasm]. ijo1366_T_ECOLI_1419_DDGLCNtex, no gene assigned.
- H+ [periplasm] + 2ddglcn [periplasm] <=> H+ [cytosol] + 2ddglcn [cytosol]. ijo1366_T_ECOLI_1420_DDGLCNt2rpp, no gene assigned.
- g6p [extracellular space] <=> g6p [periplasm]. ijo1366_T_ECOLI_1773_G6Ptex, no gene assigned.
- 2 Phosphate [cytosol] + g6p [periplasm] => 2 Phosphate [periplasm] + D-glucose-6-phosphate [cytosol]. ijo1366_T_ECOLI_1774_G6Pt6_2pp, no gene assigned.
- H2O [cytosol] + ATP [cytosol] + Phosphatidylglycerol (dioctadec-11-enoyl, n-C18:1) [cytosol] => ADP [cytosol] + Phosphate [cytosol] + H+ [cytosol] + pg181 [periplasm]. ijo1366_T_ECOLI_1617_PG181abcpp, no gene assigned.
- o2 [extracellular space] <=> O2 [periplasm]. ijo1366_T_ECOLI_1990_O2tex, no gene assigned.
- cyan [extracellular space] <=> cyan [periplasm]. ijo1366_T_ECOLI_1682_CYANtex, no gene assigned.
- hxan [extracellular space] <=> hxan [periplasm]. ijo1366_T_ECOLI_1911_HYXNtex, no gene assigned.
- hxan [periplasm] <=> HYXN [cytosol]. ijo1366_T_ECOLI_1912_HYXNtpp, no gene assigned.
- Acetaldehyde [extracellular space] <=> acald [periplasm]. ijo1366_T_ECOLI_1451_ACALDtex, no gene assigned.
- acald [periplasm] <=> Acetaldehyde [cytosol]. ijo1366_T_ECOLI_1452_ACALDtpp, no gene assigned.
- H2O [cytosol] + ATP [cytosol] + Phosphatidylethanolamine (ditetradec-7-enoyl, n-C14:1) [cytosol] => ADP [cytosol] + Phosphate [cytosol] + H+ [cytosol] + pe141 [periplasm]. ijo1366_T_ECOLI_1606_PE141abcpp, no gene assigned.
- cynt [extracellular space] <=> cynt [periplasm]. ijo1366_T_ECOLI_1683_CYNTtex, no gene assigned.
- H+ [periplasm] + cynt [periplasm] => H+ [cytosol] + cynt [cytosol]. ijo1366_T_ECOLI_1684_CYNTt2pp, no gene assigned.
- 3hpppn [extracellular space] <=> 3hpppn [periplasm]. ijo1366_T_ECOLI_1437_HPPPNtex, no gene assigned.
- 3hpppn [periplasm] + H+ [periplasm] <=> 3-(3-hydroxy-phenyl)propionate [cytosol] + H+ [cytosol]. ijo1366_T_ECOLI_1438_HPPPNt2rpp, no gene assigned.
- H+ [periplasm] + hom-L [cytosol] => H+ [cytosol] + hom-L [periplasm]. ijo1366_T_ECOLI_1841_HOMt2pp, no gene assigned.
- hom-L [extracellular space] <=> hom-L [periplasm]. ijo1366_T_ECOLI_1909_HOMtex, no gene assigned.
- frulys [extracellular space] <=> frulys [periplasm]. ijo1366_T_ECOLI_1757_FRULYStex, no gene assigned.
- H+ [periplasm] + frulys [periplasm] => H+ [cytosol] + Fructoselysine [cytosol]. ijo1366_T_ECOLI_1758_FRULYSt2pp, no gene assigned.
- galur [extracellular space] <=> galur [periplasm]. ijo1366_T_ECOLI_1787_GALURtex, no gene assigned.
- H+ [periplasm] + galur [periplasm] <=> H+ [cytosol] + galur [cytosol]. ijo1366_T_ECOLI_1788_GALURt2rpp, no gene assigned.
- gam [extracellular space] <=> gam [periplasm]. ijo1366_T_ECOLI_1789_GAMtex, no gene assigned.
- Phosphoenolpyruvate [cytosol] + gam [periplasm] => Pyruvate [cytosol] + gam6p [cytosol]. ijo1366_T_ECOLI_1790_GAMptspp, no gene assigned.
- Glucuronate [extracellular space] <=> glcur [periplasm]. ijo1366_T_ECOLI_1804_GLCURtex, no gene assigned.
- H+ [periplasm] + glcur [periplasm] <=> H+ [cytosol] + glcur [cytosol]. ijo1366_T_ECOLI_1805_GLCURt2rpp, no gene assigned.
- so3 [extracellular space] <=> so3 [periplasm]. ijo1366_T_ECOLI_2028_SO3tex, no gene assigned.
- his-L [extracellular space] <=> his-L [periplasm]. ijo1366_T_ECOLI_1908_HIStex, no gene assigned.
- H+ [periplasm] + his-L [periplasm] <=> H+ [cytosol] + L-Histidine [cytosol]. ijo1366_T_ECOLI_1840_HISt2rpp, no gene assigned.
- H2O [cytosol] + ATP [cytosol] + his-L [periplasm] => ADP [cytosol] + Phosphate [cytosol] + H+ [cytosol] + L-Histidine [cytosol]. ijo1366_T_ECOLI_1573_HISabcpp, no gene assigned.
- H2O [cytosol] + ATP [cytosol] + Phosphate [periplasm] => ADP [cytosol] + 2 Phosphate [cytosol] + H+ [cytosol]. ijo1366_T_ECOLI_1626_PIuabcpp, no gene assigned.
- cu2 [extracellular space] <=> cu2 [periplasm]. ijo1366_T_ECOLI_1680_CU2tex, no gene assigned.
- cu2 [periplasm] => cu2 [cytosol]. ijo1366_T_ECOLI_1681_CU2tpp, no gene assigned.
- H2O [cytosol] + ATP [cytosol] + cu2 [cytosol] => ADP [cytosol] + Phosphate [cytosol] + H+ [cytosol] + cu2 [periplasm]. ijo1366_T_ECOLI_1546_CU2abcpp, no gene assigned.
- gly [extracellular space] <=> gly [periplasm]. ijo1366_T_ECOLI_1811_GLYtex, no gene assigned.
- gly [periplasm] + H+ [periplasm] => Glycine [cytosol] + H+ [cytosol]. ijo1366_T_ECOLI_1812_GLYt2pp, no gene assigned.
- xtsn [extracellular space] <=> xtsn [periplasm]. ijo1366_T_ECOLI_2071_XTSNtex, no gene assigned.
- H+ [periplasm] + xtsn [periplasm] <=> H+ [cytosol] + xtsn [cytosol]. ijo1366_T_ECOLI_1893_XTSNt2rpp, no gene assigned.
- val-L [extracellular space] <=> L-Valine [periplasm]. ijo1366_T_ECOLI_2067_VALtex, no gene assigned.
- H+ [periplasm] + L-Valine [periplasm] <=> H+ [cytosol] + L-Valine [cytosol]. ijo1366_T_ECOLI_1891_VALt2rpp, no gene assigned.
- H2O [cytosol] + ATP [cytosol] + L-Valine [periplasm] => ADP [cytosol] + Phosphate [cytosol] + H+ [cytosol] + L-Valine [cytosol]. ijo1366_T_ECOLI_1639_VALabcpp, no gene assigned.
- hxa [extracellular space] <=> hxa [periplasm]. ijo1366_T_ECOLI_1910_HXAtex, no gene assigned.
- ATP [cytosol] + CoA [cytosol] + H+ [periplasm] + hxa [periplasm] => PPi [cytosol] + AMP [cytosol] + H+ [cytosol] + hxcoa [cytosol]. ijo1366_ECOLI_1533_FACOAL60t2pp_nottransport, no gene assigned.
- H+ [periplasm] + hxa [periplasm] <=> H+ [cytosol] + hxa [cytosol]. ijo1366_T_ECOLI_1842_HEXt2rpp, no gene assigned.
- 2agpe141 [periplasm] => 2-Acyl-sn-glycero-3-phosphoethanolamine (n-C14:1) [cytosol]. ijo1366_T_ECOLI_1406_2AGPE141tipp, no gene assigned.
- H2O [cytosol] + ATP [cytosol] + Heme [cytosol] => ADP [cytosol] + Phosphate [cytosol] + pheme [periplasm] + H+ [cytosol]. ijo1366_T_ECOLI_1625_PHEMEabcpp, no gene assigned.
- pheme [periplasm] => pheme [extracellular space]. ijo1366_T_ECOLI_2005_PHEMEtiex, no gene assigned.
- 23dappa [extracellular space] <=> 23dappa [periplasm]. ijo1366_T_ECOLI_1400_23DAPPAtex, no gene assigned.
- H+ [periplasm] + 23dappa [periplasm] => H+ [cytosol] + 2,3-Diaminopropionate [cytosol]. ijo1366_T_ECOLI_1401_23DAPPAt2pp, no gene assigned.